One subsystem of Lactobacillus tucceti DSM 20183 (Tjmoutinho/Lactobacillus), a genome-scale metabolic model of Companilactobacillus tucceti: 5 reactions and 3 genes.
The model file names no subsystems; reactions are grouped by the subsystem or pathway that their identifiers have in BiGG, VMH, KEGG or MetaCyc, so a group may be only a fragment of its pathway.

reaction | equation | compartment | EC | gene rule | PMID
rxn07875 | H2O + NAD + Geranial <-> NADH + 2 H+ + Geranic acid | cytosol | 1.2.1.-, 1.2.1.86 | 1423811_._3_._peg_._1301 | -
3-hydroxy-3-(4-methylpent-3-en-1-yl)glutaryl-CoA acetate-lyase (7-methyl-3-oxooct-6-enoyl-CoA-forming) | 3-Hydroxy-3-(4-methylpent-3-en-1-yl)glutaryl-CoA <-> Acetate + 7-Methyl-3-oxo-6-octenoyl-CoA | cytosol | 4.1.3.26, 4.1.3.4 | 1423811_._3_._peg_._584 | -
rxn07876 | H2O + NAD + (R)-(+)-Citronellal <-> NADH + 2 H+ + Citronellate | cytosol | 1.2.1.- | 1423811_._3_._peg_._1301 | -
rxn07885 | H2O + NAD + (S)-(-)-Citronellal <-> NADH + 2 H+ + Citronellate | cytosol | 1.2.1.- | 1423811_._3_._peg_._1301 | -
3-hydroxy-5-methylhex-4-enoyl-CoA:NAD+ oxidoreductase | NAD + 3-Hydroxy-5-methylhex-4-enoyl-CoA <-> NADH + H+ + 5-Methyl-3-oxo-4-hexenoyl-CoA | cytosol | 1.1.1.35 | 1423811_._3_._peg_._1570 | -

Genes: 1423811_._3_._peg_._1301, 1423811_._3_._peg_._584, 1423811_._3_._peg_._1570

Subsystem: Geraniol degradation